One subsystem of Leptolyngbya_sp.O-77 (paromita98/RECONSTRUCTION-OF-GENOME-SCALE-METABOLIC-MODEL), a genome-scale metabolic model of an organism or community that the file does not name: 63 reactions and 19 genes.

- H2O + NADP + 2,5-Dioxopentanoate <=> 2 H+ + 2-Oxoglutarate + NADPH in the cytosol. 2,5-dioxopentanoate:NADP+ 5-oxidoreductase (EC 1.2.1.26), encoded by NZ_AP017367_1_1610147_1608759 or NZ_AP017367_1_2937659_2939098 or NZ_AP017367_1_3377048_3378463 or NZ_AP017367_1_3406301_3404772 or NZ_AP017367_1_834829_833447.
- H2O + NAD + Acetaldehyde => 2 H+ + NADH + Acetate in the cytosol. Acetaldehyde:NAD+ oxidoreductase (EC 1.2.1.5), encoded by NZ_AP017367_1_1610147_1608759 or NZ_AP017367_1_2937653_2939086 or NZ_AP017367_1_3377051_3378466 or NZ_AP017367_1_3406301_3404772 or NZ_AP017367_1_834829_833447.
- 2 H+ + NADH + beta-Alanine <=> H2O + NAD + 3-Aminopropanal in the cytosol. 3-aminopropanal:NAD+ oxidoreductase (EC 1.2.1.5), encoded by NZ_AP017367_1_1610147_1608759 or NZ_AP017367_1_2937653_2939086 or NZ_AP017367_1_3377051_3378466 or NZ_AP017367_1_3406301_3404772 or NZ_AP017367_1_834844_833453.
- ATP + CoA + Butyrate => PPi + H+ + AMP + Butyryl-CoA in the cytosol. Butanoate:CoA ligase (AMP-forming) (EC 6.2.1.2, 6.2.1.3), encoded by NZ_AP017367_1_2399742_2401505.
- H+ + NADPH + (2E)-Hexadecenoyl-CoA => NADP + Palmitoyl-CoA in the cytosol. hexadecanoyl-CoA:NADP+ trans-2-oxidoreductase (EC 1.3.1.38), encoded by NZ_AP017367_1_322908_323666.
- ATP + CoA + Palmitate => PPi + H+ + AMP + Palmitoyl-CoA in the cytosol. Palmitate:CoA ligase (AMP-forming) (EC 6.2.1.2, 6.2.1.3), encoded by NZ_AP017367_1_2399742_2401505.
- H2O + NAD + D-Glyceraldehyde => 2 H+ + NADH + Glycerate in the cytosol. D-Glyceraldehyde:NAD+ oxidoreductase (EC 1.2.1.3, 1.1.1.70), encoded by NZ_AP017367_1_1610147_1608759 or NZ_AP017367_1_2937653_2939086 or NZ_AP017367_1_3377048_3378463 or NZ_AP017367_1_3406301_3404772 or NZ_AP017367_1_834829_833447.
- H2O + NADP + 4-Aminobutanal => 2 H+ + NADPH + GABA in the cytosol. 4-Aminobutyraldehyde:NAD+ oxidoreductase (EC 1.2.1.3, 1.1.1.70), encoded by NZ_AP017367_1_1610147_1608759 or NZ_AP017367_1_2937653_2939086 or NZ_AP017367_1_3377048_3378463 or NZ_AP017367_1_3406301_3404772 or NZ_AP017367_1_834829_833447.
- H+ + NADPH + 2-trans-Hexadecenal => NADP + Hexadecanal in the cytosol. hexadecanal:NADP+ delta2-oxidoreductase (EC 1.3.1.27), encoded by NZ_AP017367_1_2713670_2712675 or NZ_AP017367_1_3448828_3447047 or NZ_AP017367_1_3563115_3562102 or NZ_AP017367_1_4150139_4149129 or NZ_AP017367_1_5054707_5053136 or NZ_AP017367_1_5370275_5369106 or NZ_AP017367_1_5422250_5423611.
- H2O + NAD + 4-Aminobutanal => 2 H+ + NADH + GABA in the cytosol. 4-aminobutanal:NAD+ 1-oxidoreductase (EC 1.2.1.19, 1.5.1.35), encoded by NZ_AP017367_1_1610147_1608759 or NZ_AP017367_1_2937653_2939086 or NZ_AP017367_1_3377048_3378463 or NZ_AP017367_1_3406301_3404772 or NZ_AP017367_1_834844_833453.
- H2O + NAD + Indoleacetaldehyde <=> 2 H+ + NADH + Indoleacetate in the cytosol. Indole-3-acetaldehyde:NAD+ oxidoreductase (EC 1.2.1.3, 1.1.1.70), encoded by NZ_AP017367_1_1610147_1608759 or NZ_AP017367_1_2937653_2939086 or NZ_AP017367_1_3377048_3378463 or NZ_AP017367_1_3406301_3404772 or NZ_AP017367_1_834829_833447.
- H2O + NAD + 2-Propyn-1-al <=> 2 H+ + NADH + Propynoate in the cytosol. 2-Propyn-1-al:NAD+ oxidoreductase (EC 1.2.1.3, 1.1.1.70), encoded by NZ_AP017367_1_1610147_1608759 or NZ_AP017367_1_2937653_2939086 or NZ_AP017367_1_3377048_3378463 or NZ_AP017367_1_3406301_3404772 or NZ_AP017367_1_834829_833447.
- 2 H2O + NAD + Glucurone => 3 H+ + NADH + D-Glucarate in the cytosol. D-Glucuronolactone:NAD+ oxidoreductase (EC 1.2.1.3, 1.1.1.70), encoded by NZ_AP017367_1_1610147_1608759 or NZ_AP017367_1_2937653_2939086 or NZ_AP017367_1_3377048_3378463 or NZ_AP017367_1_3406301_3404772 or NZ_AP017367_1_834829_833447.
- H2O + NAD + 4-Trimethylammoniobutanal <=> 2 H+ + NADH + gamma-butyrobetaine in the cytosol. 4-Trimethylammoniobutanal:NAD+ 1-oxidoreductase (EC 1.2.1.47), encoded by NZ_AP017367_1_1610186_1608744 or NZ_AP017367_1_2937653_2939086 or NZ_AP017367_1_3377036_3378457 or NZ_AP017367_1_3406301_3404772 or NZ_AP017367_1_834829_833447.
- H2O + NAD + Protocatechuatealdehyde <=> 2 H+ + NADH + Homoprotocatechuate in the cytosol. 3,4-Dihydroxyphenylacetaldehyde:NAD+ oxidoreductase (EC 1.2.1.5), encoded by NZ_AP017367_1_1610147_1608759 or NZ_AP017367_1_2937653_2939086 or NZ_AP017367_1_3377051_3378466 or NZ_AP017367_1_3406301_3404772 or NZ_AP017367_1_834844_833453.
- H+ + NADPH + (2E)-Octenoyl-CoA => NADP + Octanoyl-CoA in the cytosol. trans-Oct-2-enoyl-CoA reductase (EC 1.3.1.38), encoded by NZ_AP017367_1_322908_323666.
- H+ + NADPH + (2E)-Dodecenoyl-CoA => NADP + Lauroyl-CoA in the cytosol. trans-Dodec-2-enoyl-CoA reductase (EC 1.3.1.38), encoded by NZ_AP017367_1_322908_323666.
- H2O + NAD + 3-Oxo-2-methylpropanoate <=> 2 H+ + NADH + Methylmalonate in the cytosol. (S)-Methylmalonate semialdehyde:NAD+ oxidoreductase (EC 1.2.1.3, 1.1.1.70), encoded by NZ_AP017367_1_1610147_1608759 or NZ_AP017367_1_2937653_2939086 or NZ_AP017367_1_3377048_3378463 or NZ_AP017367_1_3406301_3404772 or NZ_AP017367_1_834829_833447.
- H+ + NADPH + (2E)-Tetradecenoyl-CoA => NADP + Myristoyl-CoA in the cytosol. trans-Tetradec-2-enoyl-CoA reductase (EC 1.3.1.38), encoded by NZ_AP017367_1_322908_323666.
- H2O + NAD + Imidazole acetaldehyde <=> 2 H+ + NADH + 4-Imidazoleacetate in the cytosol. Imidazole acetaldehyde:NAD+ oxidoreductase (EC 1.2.1.3, 1.1.1.70), encoded by NZ_AP017367_1_1610147_1608759 or NZ_AP017367_1_2937653_2939086 or NZ_AP017367_1_3377048_3378463 or NZ_AP017367_1_3406301_3404772 or NZ_AP017367_1_834829_833447.
- H2O + NAD + 3alpha,7alpha-Dihydroxy-5beta-cholestan-26-al <=> 2 H+ + NADH + 3alpha,7alpha-Dihydroxy-5beta-cholestanate in the cytosol. 3alpha,7alpha-Dihydroxy-5beta-cholestan-26-al:NAD+ oxidoreductase (EC 1.2.1.3, 1.1.1.70), encoded by NZ_AP017367_1_1610147_1608759 or NZ_AP017367_1_2937653_2939086 or NZ_AP017367_1_3377048_3378463 or NZ_AP017367_1_3406301_3404772 or NZ_AP017367_1_834829_833447.
- H+ + NADPH + (2E)-Decenoyl-CoA => NADP + Decanoyl-CoA in the cytosol. trans-Dec-2-enoyl-CoA reductase (EC 1.3.1.38), encoded by NZ_AP017367_1_322908_323666.
- H2O + NAD + 3,4-Dihydroxymandelaldehyde <=> 2 H+ + NADH + Dihydroxymandelic acid in the cytosol. 3,4-Dihydroxymandelaldehyde:NAD+ oxidoreductase (EC 1.2.1.5), encoded by NZ_AP017367_1_1610147_1608759 or NZ_AP017367_1_2937653_2939086 or NZ_AP017367_1_3377051_3378466 or NZ_AP017367_1_3406301_3404772 or NZ_AP017367_1_834829_833447.
- H2O + NAD + 3-Methoxy-4-hydroxyphenylglycolaldehyde <=> 2 H+ + NADH + Vanillylmandelic acid in the cytosol. 3-Methoxy-4-hydroxyphenylglycolaldehyde:NAD+ oxidoreductase (EC 1.2.1.5), encoded by NZ_AP017367_1_1610147_1608759 or NZ_AP017367_1_2937653_2939086 or NZ_AP017367_1_3377051_3378466 or NZ_AP017367_1_3406301_3404772 or NZ_AP017367_1_834829_833447.
- H2O + NAD + 5-Hydroxyindoleacetaldehyde <=> 2 H+ + NADH + 5-Hydroxyindoleacetate in the cytosol. 5-Hydroxyindoleacetaldehyde:NAD+ oxidoreductase (EC 1.2.1.3, 1.1.1.70), encoded by NZ_AP017367_1_1610147_1608759 or NZ_AP017367_1_2937653_2939086 or NZ_AP017367_1_3377048_3378463 or NZ_AP017367_1_3406301_3404772 or NZ_AP017367_1_834829_833447.
- H2O + NAD + N4-Acetylaminobutanal <=> 2 H+ + NADH + 4-Acetamidobutanoate in the cytosol. N4-Acetylaminobutanal:NAD+ oxidoreductase (EC 1.2.1.3, 1.1.1.70), encoded by NZ_AP017367_1_1610147_1608759 or NZ_AP017367_1_2937653_2939086 or NZ_AP017367_1_3377048_3378463 or NZ_AP017367_1_3406301_3404772 or NZ_AP017367_1_834829_833447.
- H2O + NAD + 2-Chloroethanal <=> 2 H+ + NADH + Chloroacetic acid in the cytosol. Chloroacetaldehyde:NAD+ oxidoreductase (EC 1.2.1.3, 1.1.1.70), encoded by NZ_AP017367_1_1610147_1608759 or NZ_AP017367_1_2937653_2939086 or NZ_AP017367_1_3377048_3378463 or NZ_AP017367_1_3406301_3404772 or NZ_AP017367_1_834829_833447.
- H2O + NAD + Perillaldehyde <=> 2 H+ + NADH + Perillic acid in the cytosol. Aldehyde:NAD+ oxidoreductase (EC 1.2.1.3, 1.1.1.70), encoded by NZ_AP017367_1_1610147_1608759 or NZ_AP017367_1_2937653_2939086 or NZ_AP017367_1_3377048_3378463 or NZ_AP017367_1_3406301_3404772 or NZ_AP017367_1_834829_833447.
- H+ + NADPH + (2E)-Hexenoyl-CoA => NADP + Hexanoyl-CoA in the cytosol. trans-Hex-2-enoyl-CoA reductase (EC 1.3.1.38), encoded by NZ_AP017367_1_322908_323666.
- ATP + CoA + fa1 => PPi + AMP + fa1coa in the cytosol. FACOAL140(ISO) (EC 6.2.1.2, 6.2.1.3), encoded by NZ_AP017367_1_2399742_2401505.
- ATP + CoA + fa4 => PPi + AMP + fa4coa in the cytosol. FACOAL150(anteiso) (EC 6.2.1.2, 6.2.1.3), encoded by NZ_AP017367_1_2399742_2401505.
- ATP + CoA + fa3 => PPi + AMP + fa3coa in the cytosol. FACOAL150(ISO) (EC 6.2.1.2, 6.2.1.3), encoded by NZ_AP017367_1_2399742_2401505.
- ATP + CoA + fa6 => PPi + AMP + fa6coa in the cytosol. FACOAL160(ISO) (EC 6.2.1.2, 6.2.1.3), encoded by NZ_AP017367_1_2399742_2401505.
- ATP + CoA + fa12 => PPi + AMP + fa12coa in the cytosol. FACOAL170(anteiso) (EC 6.2.1.2, 6.2.1.3), encoded by NZ_AP017367_1_2399742_2401505.
- ATP + CoA + fa11 => PPi + AMP + fa11coa in the cytosol. FACOAL170(ISO) (EC 6.2.1.2, 6.2.1.3), encoded by NZ_AP017367_1_2399742_2401505.
- ATP + CoA + Myristic acid => PPi + H+ + AMP + Myristoyl-CoA in the cytosol. acyl-coenzyme A ligase (EC 6.2.1.2, 6.2.1.3), encoded by NZ_AP017367_1_2399742_2401505.
- ATP [cytosol] + CoA [cytosol] + H+ [extracellular space] + Decanoate [extracellular space] => PPi [cytosol] + 2 H+ [cytosol] + AMP [cytosol] + Decanoyl-CoA [cytosol]. fatty-acid-CoA ligase (decanoate transport via vectoral Co-A coupling) (EC 6.2.1.2, 6.2.1.3), encoded by NZ_AP017367_1_2399742_2401505.
- ATP [cytosol] + CoA [cytosol] + H+ [extracellular space] + ddca [extracellular space] => PPi [cytosol] + 2 H+ [cytosol] + AMP [cytosol] + Lauroyl-CoA [cytosol]. fatty-acid-CoA ligase (dodecanoate transport via vectoral Co-A coupling) (EC 6.2.1.2, 6.2.1.3), encoded by NZ_AP017367_1_2399742_2401505.
- ATP [cytosol] + CoA [cytosol] + H+ [extracellular space] + Myristic acid [extracellular space] => PPi [cytosol] + 2 H+ [cytosol] + AMP [cytosol] + Myristoyl-CoA [cytosol]. fatty-acid-CoA ligase (tetradecanoate transport via vectoral Co-A coupling) (EC 6.2.1.2, 6.2.1.3), encoded by NZ_AP017367_1_2399742_2401505.
- ATP [cytosol] + CoA [cytosol] + H+ [extracellular space] + tetradecenoate [extracellular space] => PPi [cytosol] + H+ [cytosol] + AMP [cytosol] + Tetradecenoyl-CoA [cytosol]. fatty-acid-CoA ligase (tetradecenoate transport via vectoral Co-A coupling) (EC 6.2.1.2, 6.2.1.3), encoded by NZ_AP017367_1_2399742_2401505.
- ATP [cytosol] + CoA [cytosol] + H+ [extracellular space] + Palmitate [extracellular space] => PPi [cytosol] + 2 H+ [cytosol] + AMP [cytosol] + Palmitoyl-CoA [cytosol]. fatty-acid-CoA ligase (hexadecanoate transport via vectoral Co-A coupling) (EC 6.2.1.2, 6.2.1.3), encoded by NZ_AP017367_1_2399742_2401505.
- ATP [cytosol] + CoA [cytosol] + H+ [extracellular space] + hexadecenoate [extracellular space] => PPi [cytosol] + H+ [cytosol] + AMP [cytosol] + Hexadecenoyl-CoA [cytosol]. fatty-acid-CoA ligase (hexadecenoate transport via vectoral Co-A coupling) (EC 6.2.1.2, 6.2.1.3), encoded by NZ_AP017367_1_2399742_2401505.
- ATP [cytosol] + CoA [cytosol] + H+ [extracellular space] + ocdca [extracellular space] => PPi [cytosol] + 2 H+ [cytosol] + AMP [cytosol] + strcoa [cytosol]. fatty-acid-CoA ligase (octadecanoate transport via vectoral Co-A coupling) (EC 6.2.1.2, 6.2.1.3), encoded by NZ_AP017367_1_2399742_2401505.
- ATP [cytosol] + CoA [cytosol] + H+ [extracellular space] + octadecenoate [extracellular space] => PPi [cytosol] + H+ [cytosol] + AMP [cytosol] + Octadecenoyl-CoA [cytosol]. fatty-acid-CoA ligase (octadecenoate transport via vectoral Co-A coupling) (EC 6.2.1.2, 6.2.1.3), encoded by NZ_AP017367_1_2399742_2401505.
- ATP [cytosol] + CoA [cytosol] + H+ [extracellular space] + Hexanoate [extracellular space] => PPi [cytosol] + 2 H+ [cytosol] + AMP [cytosol] + Hexanoyl-CoA [cytosol]. fatty-acid-CoA ligase (hexanoate transport via vectoral Co-A coupling) (EC 6.2.1.2, 6.2.1.3), encoded by NZ_AP017367_1_2399742_2401505.
- ATP [cytosol] + CoA [cytosol] + H+ [extracellular space] + octanoate [extracellular space] => PPi [cytosol] + 2 H+ [cytosol] + AMP [cytosol] + Octanoyl-CoA [cytosol]. fatty-acid-CoA ligase (octanoate transport via vectoral Co-A coupling) (EC 6.2.1.2, 6.2.1.3), encoded by NZ_AP017367_1_2399742_2401505.
- ATP + CoA + octadecynoate => PPi + AMP + Octadecynoyl-CoA in the cytosol. fatty-acid--CoA ligase (octadecynoate) (EC 6.2.1.2, 6.2.1.3), encoded by NZ_AP017367_1_2399742_2401505.
- ATP + CoA + ocdca => PPi + H+ + AMP + strcoa in the cytosol. acyl-coenzyme A ligase (EC 6.2.1.2, 6.2.1.3), encoded by NZ_AP017367_1_2399742_2401505.
- ATP + CoA + ddca => PPi + H+ + AMP + Lauroyl-CoA in the cytosol. acyl-coenzyme A ligase (EC 6.2.1.2, 6.2.1.3), encoded by NZ_AP017367_1_2399742_2401505.
- ATP + CoA + Decanoate => PPi + H+ + AMP + Decanoyl-CoA in the cytosol. fatty-acid--CoA ligase (decanoate), peroxisomal (EC 6.2.1.2, 6.2.1.3), encoded by NZ_AP017367_1_2399742_2401505.
- H2O + NAD + octanal <=> 2 H+ + NADH + octanoate in the cytosol. 1-octanal dehydrogenase (NAD+) (EC 1.2.1.3, 1.1.1.70), encoded by NZ_AP017367_1_1610147_1608759 or NZ_AP017367_1_2937653_2939086 or NZ_AP017367_1_3377048_3378463 or NZ_AP017367_1_3406301_3404772 or NZ_AP017367_1_834829_833447.
- ATP + CoA + octanoate => PPi + H+ + AMP + Octanoyl-CoA in the cytosol. octanoyl-CoA ligase (EC 6.2.1.2, 6.2.1.3), encoded by NZ_AP017367_1_2399742_2401505.
- H2O + NAD + 1-Octanal <=> 2 H+ + NADH + octanoate in the cytosol. fatty aldehyde dehydrogenase (EC 1.2.1.3, 1.1.1.70), encoded by NZ_AP017367_1_1610147_1608759 or NZ_AP017367_1_2937653_2939086 or NZ_AP017367_1_3377048_3378463 or NZ_AP017367_1_3406301_3404772 or NZ_AP017367_1_834829_833447.
- ATP + CoA + Fatty acid (Iso-C16:1) <=> PPi + H+ + AMP + Iso-C16:1 CoA in the cytosol. fatty-acid--CoA ligase (Iso-C16:1) (EC 6.2.1.2, 6.2.1.3), encoded by NZ_AP017367_1_2399742_2401505.
- ATP + CoA + Fatty acid (Anteiso-C17:1) <=> PPi + H+ + AMP + Anteiso-C17:1 CoA in the cytosol. fatty-acid--CoA ligase (anteiso-C17:1) (EC 6.2.1.2, 6.2.1.3), encoded by NZ_AP017367_1_2399742_2401505.
- ATP + CoA + Fatty acid (Iso-C17:1) <=> PPi + H+ + AMP + Iso-C17:1 CoA in the cytosol. fatty-acid--CoA ligase (Iso-C17:1) (EC 6.2.1.2, 6.2.1.3), encoded by NZ_AP017367_1_2399742_2401505.
- ATP + CoA + fa1 => PPi + AMP + Iso-C14:0 CoA in the cytosol. fatty-acid--CoA ligase (Iso-C14:0) (EC 6.2.1.2, 6.2.1.3), encoded by NZ_AP017367_1_2399742_2401505.
- ATP + CoA + fa4 => PPi + AMP + Anteiso-C15:0 CoA in the cytosol. fatty-acid--CoA ligase (anteiso-C15:0) (EC 6.2.1.2, 6.2.1.3), encoded by NZ_AP017367_1_2399742_2401505.
- ATP + CoA + fa3 => PPi + AMP + Iso-C15:0 CoA in the cytosol. fatty-acid--CoA ligase (Iso-C15:0) (EC 6.2.1.2, 6.2.1.3), encoded by NZ_AP017367_1_2399742_2401505.
- ATP + CoA + fa6 => PPi + AMP + Iso-C16:0 CoA in the cytosol. fatty-acid--CoA ligase (Iso-C16:0) (EC 6.2.1.2, 6.2.1.3), encoded by NZ_AP017367_1_2399742_2401505.
- ATP + CoA + fa11 => PPi + AMP + Iso-C17:0 CoA in the cytosol. fatty-acid--CoA ligase (Iso-C17:0) (EC 6.2.1.2, 6.2.1.3), encoded by NZ_AP017367_1_2399742_2401505.
- ATP + CoA + Oleate => PPi + H+ + AMP + cis-octadec-9-enoyl-coa in the cytosol. acyl coa transferase (c18:1(c9)) (EC 6.2.1.2, 6.2.1.3), encoded by NZ_AP017367_1_2399742_2401505.
- H2O + NAD + 3-Butyn-1-al <=> 2 H+ + NADH + 3-Butynoate in the cytosol. 3-Butyn-1-al:NAD+ oxidoreductase (EC 1.2.1.3, 1.1.1.70), encoded by NZ_AP017367_1_1610147_1608759 or NZ_AP017367_1_2937653_2939086 or NZ_AP017367_1_3377048_3378463 or NZ_AP017367_1_3406301_3404772 or NZ_AP017367_1_834829_833447.

Subsystem: sphingosine and sphingosine-1-phosphate metabolism